Generated from BioCyc Pathway/Genome Database (streppneumo/isp): superpathway of histidine, purine, and pyrimidine biosynthesis
Organism: an organism or community that the file does not name
10 reactions.
The model file names no subsystems; reactions are grouped by the subsystem or pathway that their identifiers have in BiGG, VMH, KEGG or MetaCyc, so a group may be only a fragment of its pathway.

1. dihydoorotic acid dehydrogenase (quinone8)
   an ubiquinone: [CCO-CYTOSOL] + (S)-dihydroorotate: C5H5N2O4 [CCO-IN] → an ubiquinol: [CCO-CYTOSOL] + orotate: C5H3N2O4 [CCO-IN]

2. dihydoorotic acid dehydrogenase (quinone8)
   an electron-transfer-related quinone: [CCO-CYTOSOL] + (S)-dihydroorotate: C5H5N2O4 [CCO-IN] → an electron-transfer-related quinol: [CCO-CYTOSOL] + orotate: C5H3N2O4 [CCO-IN]

3. ATP:D-ribose-5-phosphate pyrophosphotransferase
   D-ribose 5-phosphate: C5H9O8P + ATP: C10H12N5O13P3 ⇌ H+: H + 5-phospho-alpha-D-ribose 1-diphosphate: C5H8O14P3 + AMP: C10H12N5O7P  (CCO-CYTOSOL)

4. Orotidine-5'-phosphate carboxy-lyase
   H+: H + orotidine-5'-phosphate: C10H10N2O11P → CO2: CO2 + uridine-5'-monophosphate: C9H11N2O9P  (CCO-CYTOSOL)

5. ATP:nucleoside-phosphate phosphotransferase
   ATP: C10H12N5O13P3 + uridine-5'-monophosphate: C9H11N2O9P → ADP: C10H12N5O10P2 + UDP: C9H11N2O12P2  (CCO-CYTOSOL)

6. ATP:nucleoside-diphosphate phosphatransferase
   UDP: C9H11N2O12P2 + ATP: C10H12N5O13P3 → UTP: C9H11N2O15P3 + ADP: C10H12N5O10P2  (CCO-CYTOSOL)

7. UTP:ammonia ligase(ADP-forming)
   ATP: C10H12N5O13P3 + UTP: C9H11N2O15P3 + L-glutamine: C5H10N2O3 + H2O: H2O → 2 H+: H + ADP: C10H12N5O10P2 + phosphate: HO4P + CTP: C9H12N3O14P3 + L-glutamate: C5H8NO4  (CCO-CYTOSOL)

8. (S)-Dihydroorotate amidohydrolase
   H+: H + N-carbamoyl-L-aspartate: C5H6N2O5 → (S)-dihydroorotate: C5H5N2O4 + H2O: H2O  (CCO-CYTOSOL)

9. Orotidine-5'-phosphate:pyrophosphate phosphoribosyltransferase
   5-phospho-alpha-D-ribose 1-diphosphate: C5H8O14P3 + orotate: C5H3N2O4 → orotidine-5'-phosphate: C10H10N2O11P + diphosphate: HO7P2  (CCO-CYTOSOL)

10. Carbamoyl-phosphate:L-aspartate carbamoyltransferase
   L-aspartate: C4H6NO4 + carbamoyl-phosphate: CH2NO5P → H+: H + N-carbamoyl-L-aspartate: C5H6N2O5 + phosphate: HO4P  (CCO-CYTOSOL)